Zeatin biosynthesis in Leptospirillum ferriphilum (strain ML-04)
Subsystem of Path2Models BMID000000142241, a genome-scale metabolic model of Leptospirillum ferriphilum (strain ML-04). It holds 1 reaction and 1 gene.
The model assigns no subsystems; reactions are grouped by the KEGG pathway of their KEGG reaction, so a group may be only a fragment of its pathway. Arrows are two-way because the pipeline did not curate directions.

- Dimethylallyl diphosphate + polynucleotide <=> diphosphate(3-) + tRNA containing 6-isopentenyladenosine in the intracellular. delta2-isopentenyl-diphosphate:tRNA isopentenyltransferase (EC 2.5.1.75, 2.5.1.8), encoded by LFML04_1160.